Pantothenate and CoA biosynthesis in Ruminococcaceae bacterium UBA6392
Subsystem of 1952413.0 (lanl/friendlyNets), a genome-scale metabolic model of Ruminococcaceae bacterium UBA6392. It holds 8 reactions and 6 genes.
The model file names no subsystems; reactions are grouped by the subsystem or pathway that their identifiers have in BiGG, VMH, KEGG or MetaCyc, so a group may be only a fragment of its pathway.

1. CoA:apo-[acyl-carrier-protein] pantetheinephosphotransferase, EC 2.7.8.-, 2.7.8.7
   apo-ACP + CoA ⇌ Adenosine 3-5-bisphosphate + ACP  (cytosol)
   Genes: MCX7657887.1

2. ATP:pantothenate 4'-phosphotransferase, EC 2.7.1.33
   PAN + ATP → 4-phosphopantothenate + ADP + H+  (cytosol)
   Genes: MCX7657333.1

3. ATP:pantothenate 4'-phosphotransferase, EC 2.7.1.33
   N-Pantothenoylcysteine + ATP → (R)-4'-Phosphopantothenoyl-L-cysteine + ADP + H+  (cytosol)
   Genes: MCX7657333.1

4. ATP:pantothenate 4'-phosphotransferase, EC 2.7.1.33, 2.7.1.34
   Pantetheine + ATP → ADP + H+ + Phosphopantetheine  (cytosol)
   Genes: MCX7657333.1

5. ATP:pantetheine-4'-phosphate adenylyltransferase, EC 2.7.7.3
   Phosphopantetheine + ATP → PPi + Dephospho-CoA  (cytosol)
   Genes: MCX7657913.1

6. ATP:dephospho-CoA 3'-phosphotransferase, EC 2.7.1.24
   Dephospho-CoA + ATP → ADP + CoA + H+  (cytosol)
   Genes: MCX7658776.1

7. 2,3-Dihydroxy-3-methylbutanoate:NADP+ oxidoreductase (isomerizing), EC 1.1.1.86
   ALCTT + NADPH + H+ ⇌ NADP + 2,3-Dihydroxy-isovalerate  (cytosol)
   Genes: MCX7658401.1

8. 2,3-Dihydroxy-3-methylbutanoate hydro-lyase, EC 4.2.1.9
   2,3-Dihydroxy-isovalerate → 3-Methyl-2-oxobutanoate + H2O  (cytosol)
   Genes: MCX7658030.1

Genes: MCX7658030.1, MCX7658776.1, MCX7657913.1, MCX7657887.1, MCX7657333.1, MCX7658401.1